SRR9275144.asm1 (Gibbons-Lab/2021_microbiome_course_data): Metabolite Repair
Organism: an organism or community that the file does not name
8 reactions and 2 genes.
The model file names no subsystems; reactions are grouped by the subsystem or pathway that their identifiers have in BiGG, VMH, KEGG or MetaCyc, so a group may be only a fragment of its pathway.

1. NADH hydratase (NADHHR)
   H2O + NADH => (R)-NADHX  (cytosol)
   Genes: k141_129_50 (can also be spontaneous)

2. NADHX epimerase (NADHXE)
   Adenosine 5'-(3-{5-[(2S)-5-carbamoyl-2-hydroxy-3,4-dihydropyridin-1-yl]-5-deoxy-?-D-ribofuranosyl} dihydrogen diphosphate) <=> (R)-NADHX  (cytosol)
   Genes: k141_63_64

3. NADH hydratase (NADHHS)
   H2O + NADH => Adenosine 5'-(3-{5-[(2S)-5-carbamoyl-2-hydroxy-3,4-dihydropyridin-1-yl]-5-deoxy-?-D-ribofuranosyl} dihydrogen diphosphate)  (cytosol)
   Genes: k141_129_50 (can also be spontaneous)

4. NADHX dehydratase (NADHXD)
   ADP + Adenosine 5'-(3-{5-[(2S)-5-carbamoyl-2-hydroxy-3,4-dihydropyridin-1-yl]-5-deoxy-?-D-ribofuranosyl} dihydrogen diphosphate) => AMP + H+ + NADH + Phosphate  (cytosol)
   Genes: k141_63_64

5. NADPH hydratase (NADPHHR)
   H2O + NADPH => (R)-NADPHX  (cytosol)
   Genes: k141_129_50 (can also be spontaneous)

6. NADPHX epimerase (NADPHXE)
   (R)-NADPHX <=> (S)-NADPHX  (cytosol)
   Genes: k141_63_64

7. NADPHX dehydratase (NADPHXD)
   ADP + (S)-NADPHX => AMP + H+ + NADPH + Phosphate  (cytosol)
   Genes: k141_63_64

8. NADPH hydratase (NADPHHS)
   H2O + NADPH => (S)-NADPHX  (cytosol)
   Genes: k141_129_50 (can also be spontaneous)